One subsystem of v4.1.2 (Halion1/dFBA-Y.lipo), a genome-scale metabolic model of Yarrowia lipolytica: 16 reactions and 64 genes.

1. ATP synthase, EC 3.6.3.14
   ADP [mitochondrion] + 3 H+ [cytoplasm] + phosphate [mitochondrion] => ATP [mitochondrion] + 2 H+ [mitochondrion] + H2O [mitochondrion]
   Genes: NP_075432 and NP_075433 and NP_075437 and YALI0F03179g and YALI0F02893g and YALI0D22022g and YALI0D12584g and YALI0D11814g and YALI0B06831g and YALI0F04774g and YALI0B03982g and YALI0D17490g and YALI0F20306g and YALI0E32164g
   Evidence: PMID 6223276, 10576729
   Note: Reaction included due to orthology and bidirectional BLAST with S. cerevisiae gene, added by getModelFromHomology, manual curated grRules

2. ATPase, cytosolic, EC 3.6.1.5, 3.6.3.6
   ATP [cytoplasm] + H2O [cytoplasm] => ADP [cytoplasm] + H+ [extracellular] + phosphate [cytoplasm]
   Genes: YALI0B22066g
   Evidence: PMID 10409709
   Note: Reaction included due to orthology and bidirectional BLAST with S. cerevisiae gene, added by getModelFromHomology, manual curated grRules

3. Heme O synthase, EC 2.5.1.-
   farnesyl diphosphate + ferroheme b + H2O => diphosphate + heme o  (mitochondrion)
   Genes: YALI0F23727g
   Evidence: PMID 11788607
   Note: Reaction included due to orthology and bidirectional BLAST with S. cerevisiae gene, added by getModelFromHomology

4. inorganic diphosphatase, EC 3.6.1.1
   diphosphate + H2O => H+ + 2 phosphate  (cytoplasm)
   Genes: YALI0C11803g or YALI0F13541g
   Evidence: PMID 8224193

5. inorganic diphosphatase, EC 3.6.1.1
   diphosphate + H2O => H+ + 2 phosphate  (mitochondrion)
   Genes: YALI0C11803g or YALI0F13541g
   Evidence: PMID 1648084
   Note: Reaction included due to bidirectional BLAST with S. cerevisiae gene, added by getModelFromHomology

6. succinate dehydrogenase (ubiquinone-6), EC 1.3.5.1
   succinate + ubiquinone-6 <=> fumarate + ubiquinol-6  (mitochondrion)
   Genes: YALI0A14784g and YALI0D11374g and YALI0E29667g and YALI0D23397g
   Evidence: PMID 9929002
   Note: Reaction included due to orthology and bidirectional BLAST with S. cerevisiae gene, added by getModelFromHomology, manual curated grRules

7. V-ATPase, Golgi, EC 3.1.-.-, 3.6.3.14
   ATP [cytoplasm] + H+ [cytoplasm] + H2O [cytoplasm] => ADP [cytoplasm] + 2 H+ [Golgi] + phosphate [cytoplasm]
   Genes: YALI0E27346g and YALI0A09900g and YALI0F24475g and YALI0D00583g and YALI0E16192g and YALI0F09405g and YALI0E11355g and YALI0A11143g and YALI0F16181g and YALI0E09933g and YALI0F15631g and YALI0E31471g and YALI0E08617g
   Evidence: PMID 11278748, 11836511

8. V-ATPase, vacuole, EC 3.1.-.-, 3.6.3.14
   ATP [cytoplasm] + H+ [cytoplasm] + H2O [cytoplasm] => ADP [cytoplasm] + 2 H+ [vacuole] + phosphate [cytoplasm]
   Genes: YALI0E27346g and YALI0A09900g and YALI0F24475g and YALI0D00583g and YALI0E16192g and YALI0F09405g and YALI0E11355g and YALI0A11143g and YALI0F16181g and YALI0E09933g and YALI0F15631g and YALI0E31471g and YALI0E08617g
   Evidence: PMID 11278748, 11836511

9. NADH dehydrogenase (complex I), EC 1.6.5.3
   5 H+ [mitochondrion] + NADH [mitochondrion] + ubiquinone-6 [mitochondrion] => 4 H+ [cytoplasm] + NAD [mitochondrion] + ubiquinol-6 [mitochondrion]
   Note: Manual curation from iYali4

10. acetyl-CoA ACP transacylase
   acetyl-CoA + ACP1 <=> acetyl-ACP + CoA  (mitochondrion)
   Genes: (YALI0F30679g and YALI0A19096g and YALI0C19624g and YALI0D14850g) or (YALI0D24629g and YALI0F29975g and YALI0E18590g)
   Evidence: PMID 15387819
   Note: Reaction curated in iYali4.0

11. B-ketoacyl-ACP synthase (acetoacetyl-ACP), EC 2.3.1.41
   acetyl-ACP + carboxyacetyl-ACP + H+ => CO2 + ACP1 + acetoacetyl-ACP  (mitochondrion)
   Genes: (YALI0F30679g and YALI0D14850g) or (YALI0F30679g and YALI0D24629g)
   Evidence: PMID 8412701
   Note: Reaction included due to orthology and bidirectional BLAST with S. cerevisiae gene, added by getModelFromHomology, manual curated grRules

12. malonyl-CoA-ACP transacylase, EC 2.3.1.39
   ACP1 + malonyl-CoA <=> carboxyacetyl-ACP + CoA  (mitochondrion)
   Genes: (YALI0F30679g and YALI0A19096g and YALI0C19624g and YALI0D14850g) or (YALI0D24629g and YALI0F29975g and YALI0E18590g)
   Evidence: PMID 15387819
   Note: Reaction curated in iYali4.0

13. B-ketoacyl-ACP synthase (3-oxo-hexanoyl-ACP), EC 2.3.1.41
   carboxyacetyl-ACP + H+ + butanoyl-ACP => CO2 + ACP1 + 3-oxo-hexanoyl-ACP  (mitochondrion)
   Genes: (YALI0F30679g and YALI0D14850g) or (YALI0F30679g and YALI0D24629g)
   Evidence: PMID 8412701
   Note: Reaction included due to orthology and bidirectional BLAST with S. cerevisiae gene, added by getModelFromHomology, manual curated grRules

14. B-ketoacyl-ACP synthase (3-oxo-octanoyl-ACP), EC 2.3.1.41
   carboxyacetyl-ACP + H+ + hexanoyl-ACP => CO2 + ACP1 + 3-oxo-octanoyl-ACP  (mitochondrion)
   Genes: (YALI0F30679g and YALI0D14850g) or (YALI0F30679g and YALI0D24629g)
   Evidence: PMID 8412701
   Note: Reaction included due to orthology and bidirectional BLAST with S. cerevisiae gene, added by getModelFromHomology, manual curated grRules

15. ferrocytochrome-c:oxygen oxidoreductase, EC 1.9.3.1
   ferrocytochrome c [mitochondrion] + 1.266 H+ [mitochondrion] + 0.25 oxygen [mitochondrion] => ferricytochrome c [mitochondrion] + 0.633 H+ [cytoplasm] + 0.5 H2O [mitochondrion]
   Genes: YALI0D18568g and NP_075438 and NP_075434 and YALI0F04114g and YALI0E19723g and YALI0F03201g and YALI0E10144g and YALI0E16709g and YALI0F04103g and YALI0E12628g and YALI0D09273g and YALI0F03567g
   Evidence: PMID 21964735
   Note: Reaction included due to orthology and bidirectional BLAST with S. cerevisiae gene, added by getModelFromHomology, manual curated grRules

16. ubiquinol:ferricytochrome c reductase, EC 1.10.2.2
   2 ferricytochrome c [mitochondrion] + 1.266 H+ [mitochondrion] + ubiquinol-6 [mitochondrion] => 2 ferrocytochrome c [mitochondrion] + 2.532 H+ [cytoplasm] + ubiquinone-6 [mitochondrion]
   Genes: NP_075443 and YALI0A14806g and YALI0E34037g and YALI0A02915g and YALI0F24673g and YALI0B01540g and YALI0C12210g and YALI0F01771g and YALI0A17468g and YALI0F08613g and YALI0D09273g
   Note: Reaction included due to orthology and bidirectional BLAST with S. cerevisiae gene, added by getModelFromHomology, manual curated grRules

Genes: YALI0F30679g, YALI0A19096g, YALI0C19624g, YALI0D14850g, YALI0D24629g, YALI0F29975g, YALI0E18590g, NP_075432, NP_075433, NP_075437, YALI0F03179g, YALI0F02893g, YALI0D22022g, YALI0D12584g, YALI0D11814g, YALI0B06831g, YALI0F04774g, YALI0B03982g, YALI0D17490g, YALI0F20306g, YALI0E32164g, YALI0B22066g, YALI0D18568g, NP_075438, NP_075434, YALI0F04114g, YALI0E19723g, YALI0F03201g, YALI0E10144g, YALI0E16709g, YALI0F04103g, YALI0E12628g, YALI0D09273g, YALI0F03567g, NP_075443, YALI0A14806g, YALI0E34037g, YALI0A02915g, YALI0F24673g, YALI0B01540g, YALI0C12210g, YALI0F01771g, YALI0A17468g, YALI0F08613g, YALI0F23727g, YALI0C11803g, YALI0F13541g, YALI0A14784g, YALI0D11374g, YALI0E29667g, YALI0D23397g, YALI0E27346g, YALI0A09900g, YALI0F24475g, YALI0D00583g, YALI0E16192g, YALI0F09405g, YALI0E11355g, YALI0A11143g, YALI0F16181g, YALI0E09933g, YALI0F15631g, YALI0E31471g, YALI0E08617g

Subsystem: Oxidative phosphorylation